EMBL GEMs Sediminibacterium salmoneum NBRC 103935: Transport, Outer Membrane Porin
Organism: Sediminibacterium salmoneum NBRC 103935
69 reactions and 3 genes.
The model file names no subsystems; reactions are grouped by the subsystem or pathway that their identifiers have in BiGG, VMH, KEGG or MetaCyc, so a group may be only a fragment of its pathway.

- L-alanine-D-glutamate-meso-2,6-diaminoheptanedioate [extracellular space] <-> L-alanine-D-glutamate-meso-2,6-diaminoheptanedioate [periplasm]. LalaDgluMdap (tripeptide) transport via diffusion (extracellular to periplasm), no gene assigned.
- L-alanine-D-glutamate-meso-2,6-diaminoheptanedioate-D-alanine [extracellular space] <-> L-alanine-D-glutamate-meso-2,6-diaminoheptanedioate-D-alanine [periplasm]. LalaDgluMdapDala (pentapeptide) transport via diffusion (extracellular to periplasm), no gene assigned.
- Acetate [extracellular space] <-> Acetate [periplasm]. Acetate transport via diffusion (extracellular to periplasm), encoded by WP_051416996.1 or WP_051417376.1.
- Arsenite [extracellular space] <-> Arsenite [periplasm]. Arsenite transport via diffusion (extracellular to periplasm), no gene assigned.
- L-Aspartate [extracellular space] <-> L-Aspartate [periplasm]. L-aspartate transport via diffusion (extracellular to periplasm), no gene assigned.
- Butyrate (n-C4:0) [extracellular space] <-> Butyrate (n-C4:0) [periplasm]. Butyrate transport via diffusion (extracellular to periplasm), encoded by WP_051416996.1 or WP_051417376.1.
- Calcium [extracellular space] <-> Calcium [periplasm]. Calcium (Ca+2) transport via diffusion (extracellular to periplasm) (EC 3.6.3.8), encoded by WP_051416996.1 or WP_051417376.1.
- Cadmium [extracellular space] <-> Cadmium [periplasm]. Cadmium (Cd+2) transport via diffusion (extracellular to periplasm), encoded by WP_051416996.1 or WP_051417376.1.
- Cys-Gly [extracellular space] <-> Cys-Gly [periplasm]. L-Cysteinylglycine transport via diffusion (extracellular to periplasm), no gene assigned.
- Cellobiose [extracellular space] <-> Cellobiose [periplasm]. Cellobiose transport transport via diffusion extracellular to periplasm, encoded by WP_051417181.1.
- Cellobiose [periplasm] -> Cellobiose [cytosol]. Cellobiose transport via permease, no gene assigned.
- Chloride [extracellular space] <-> Chloride [periplasm]. Chloride (Cl-1) transport via diffusion (extracellular to periplasm), encoded by WP_051416996.1 or WP_051417376.1.
- CO2 [extracellular space] <-> CO2 [periplasm]. CO2 transport via diffusion (extracellular to periplasm), encoded by WP_051416996.1 or WP_051417376.1.
- Co2+ [extracellular space] <-> Co2+ [periplasm]. Cobalt (Co+2) transport via diffusion (extracellular to periplasm), encoded by WP_051416996.1 or WP_051417376.1.
- Cu2+ [extracellular space] <-> Cu2+ [periplasm]. Copper (Cu+2) transport via diffusion (extracellular to periplasm), encoded by WP_051416996.1 or WP_051417376.1.
- Cu+ [extracellular space] <-> Cu+ [periplasm]. Copper (Cu+1) transport via diffusion (extracellular to periplasm), encoded by WP_051416996.1 or WP_051417376.1.
- D Arabinose [extracellular space] <-> D Arabinose [periplasm]. D-arabinose transport via diffusion (extracellular to periplasm), encoded by WP_051417181.1.
- Decanoate (n-C10:0) [extracellular space] <-> Decanoate (n-C10:0) [periplasm]. Decanoate transport via diffusion (extracellular to periplasm), no gene assigned.
- Ethanol [extracellular space] <-> Ethanol [periplasm]. Ethanol transport via diffusion (extracellular to periplasm), encoded by WP_051416996.1 or WP_051417376.1.
- Fe2+ [extracellular space] <-> Fe2+ [periplasm]. Iron (II) transport via diffusion (extracellular to periplasm), encoded by WP_051416996.1 or WP_051417376.1.
- Fe3+ [extracellular space] <-> Fe3+ [periplasm]. Iron (III) transport via diffusion (extracellular to periplasm), encoded by WP_051416996.1 or WP_051417376.1.
- Formate [extracellular space] <-> Formate [periplasm]. Formate transport via diffusion (extracellular to periplasm), encoded by WP_051416996.1 or WP_051417376.1.
- D-Fructose [extracellular space] <-> D-Fructose [periplasm]. D-fructose transport via diffusion (extracellular to periplasm), no gene assigned.
- L-Fucose [extracellular space] <-> L-Fucose [periplasm]. L-fucose transport via diffusion (extracellular to periplasm), no gene assigned.
- Fumarate [extracellular space] <-> Fumarate [periplasm]. Fumarate transport via diffusion (extracellular to periplasm), no gene assigned.
- D-Glucose 1-phosphate [extracellular space] <-> D-Glucose 1-phosphate [periplasm]. D-glucose 1-phosphate transport via diffusion, no gene assigned.
- Sn-Glycero-3-phosphoethanolamine [extracellular space] <-> Sn-Glycero-3-phosphoethanolamine [periplasm]. Glycero-3-phosphoethanolamine transport via diffusion (extracellular to periplasm), no gene assigned.
- Glycerophosphoglycerol [extracellular space] <-> Glycerophosphoglycerol [periplasm]. Glycerophoglycerol transport via diffusion (extracellular to periplasm), no gene assigned.
- Alpha-D-Galactose 1-phosphate [extracellular space] <-> Alpha-D-Galactose 1-phosphate [periplasm]. D-galactose 1-phosphate transport via diffusion (extracellular to periplasm), no gene assigned.
- D-Galactose [extracellular space] <-> D-Galactose [periplasm]. D-galactose transport via diffusion (extracellular to periplasm), no gene assigned.
- D-Galacturonate [extracellular space] <-> D-Galacturonate [periplasm]. D-galacturonate transport via diffusion (extracellular to periplasm), encoded by WP_051416996.1 or WP_051417376.1.
- D-Gluconate [extracellular space] <-> D-Gluconate [periplasm]. D-gluconate transport via diffusion (extracellular to periplasm), no gene assigned.
- D-Glucose [extracellular space] <-> D-Glucose [periplasm]. Glucose transport via diffusion (extracellular to periplasm), no gene assigned.
- D-Glucuronate [extracellular space] <-> D-Glucuronate [periplasm]. D-glucuronat transport via diffusion (extracellular to periplasm), encoded by WP_051416996.1 or WP_051417376.1.
- Glycine betaine [extracellular space] <-> Glycine betaine [periplasm]. Glycine betaine transport via diffusion (extracellular to periplasm), no gene assigned.
- Glycerol 3-phosphate [extracellular space] <-> Glycerol 3-phosphate [periplasm]. Glycerol-3-phosphate transport via diffusion (extracellular to periplasm), no gene assigned.
- Glycerol [extracellular space] <-> Glycerol [periplasm]. Glycerol transport via diffusion (extracellular to periplasm), encoded by WP_051416996.1 or WP_051417376.1.
- H2O [extracellular space] <-> H2O [periplasm]. H2O transport via diffusion (extracellular to periplasm), encoded by WP_051416996.1 or WP_051417376.1 (can also be spontaneous).
- Hydrogen sulfide [extracellular space] <-> Hydrogen sulfide [periplasm]. H2s transport via diffusion (extracellular to periplasm), no gene assigned.
- H2 [extracellular space] <-> H2 [periplasm]. Hydrogen transport via diffusion (extracellular to periplasm), encoded by WP_051416996.1 or WP_051417376.1.
- H+ [extracellular space] <-> H+ [periplasm]. Proton transport via diffusion (extracellular to periplasm), encoded by WP_051416996.1 or WP_051417376.1.
- Hexanoate (n-C6:0) [extracellular space] <-> Hexanoate (n-C6:0) [periplasm]. Hexanoate transport via diffusion (extracellular to periplasm), no gene assigned.
- Hypoxanthine [extracellular space] <-> Hypoxanthine [periplasm]. Hypoxanthine transport via diffusion (extracellular to periplasm), encoded by WP_051416996.1 or WP_051417376.1.
- L-Isoleucine [extracellular space] <-> L-Isoleucine [periplasm]. L-isoleucine transport via diffusion (extracellular to periplasm), encoded by WP_051416996.1 or WP_051417376.1.
- Myo-Inositol [extracellular space] <-> Myo-Inositol [periplasm]. Inositol transport via diffusion (extracellular to periplasm), no gene assigned.
- Potassium [extracellular space] <-> Potassium [periplasm]. Potassium transport via diffusion (extracellular to periplasm), encoded by WP_051416996.1 or WP_051417376.1.
- Lactose [extracellular space] <-> Lactose [periplasm]. Lactose transport via diffusion (extracellular to periplasm), no gene assigned.
- L-Leucine [extracellular space] <-> L-Leucine [periplasm]. L-leucine transport via diffusion (extracellular to periplasm), encoded by WP_051416996.1 or WP_051417376.1.
- L-Lactate [extracellular space] <-> L-Lactate [periplasm]. L-lactate transport via diffusion (extracellular to periplasm), no gene assigned.
- Melibiose [extracellular space] <-> Melibiose [periplasm]. Melibiose transport via diffusion (extracellular to periplasm), no gene assigned.
- Methanol [extracellular space] <-> Methanol [periplasm]. Methanol transport via diffusion (extracellular to periplasm), encoded by WP_051416996.1 or WP_051417376.1.
- Magnesium [extracellular space] <-> Magnesium [periplasm]. Magnesium (Mg+2) transport via diffusion (extracellular to periplasm), encoded by WP_051416996.1 or WP_051417376.1.
- Mn2+ [extracellular space] <-> Mn2+ [periplasm]. Manganese (Mn+2) transport via diffusion (extracellular to periplasm), encoded by WP_051416996.1 or WP_051417376.1.
- Sodium [extracellular space] <-> Sodium [periplasm]. Sodium transport via diffusion (extracellular to periplasm), encoded by WP_051416996.1 or WP_051417376.1.
- Ammonium [extracellular space] <-> Ammonium [periplasm]. Ammonia transport via diffusion (extracellular to periplasm), encoded by WP_051416996.1 or WP_051417376.1 (can also be spontaneous).
- Nickel [extracellular space] <-> Nickel [periplasm]. Nickel transport via diffusion (extracellular to periplasm), encoded by WP_051416996.1 or WP_051417376.1.
- Nitrite [extracellular space] <-> Nitrite [periplasm]. Nitrite transport via diffusion (extracellular to periplasm), encoded by WP_051416996.1 or WP_051417376.1.
- Nitrate [extracellular space] <-> Nitrate [periplasm]. Nitrate transport via diffusion (extracellular to periplasm), encoded by WP_051416996.1 or WP_051417376.1.
- Octanoate (n-C8:0) [extracellular space] <-> Octanoate (n-C8:0) [periplasm]. Octanoate transport via diffusion (extracellular to periplasm), no gene assigned.
- Phosphate [extracellular space] <-> Phosphate [periplasm]. Phosphate transport via diffusion (extracellular to periplasm), encoded by WP_051416996.1 or WP_051417376.1.
- Propionate (n-C3:0) [extracellular space] <-> Propionate (n-C3:0) [periplasm]. Propionate transport via diffusion, encoded by WP_051416996.1 or WP_051417376.1.
- Pyruvate [extracellular space] <-> Pyruvate [periplasm]. Pyruvate transport via diffusion (extracellular to periplasm), encoded by WP_051416996.1 or WP_051417376.1.
- Raffinose [extracellular space] <-> Raffinose [periplasm]. Raffinose transport transport via diffusion extracellular to periplasm, encoded by WP_051417181.1.
- Shikimate [extracellular space] <-> Shikimate [periplasm]. Shikimate transport via diffusion (extracellular to periplasm), no gene assigned.
- Sulfite [extracellular space] <-> Sulfite [periplasm]. Sulfite transport via diffusion (extracellular to periplasm), encoded by WP_051416996.1 or WP_051417376.1.
- Thiosulfate [extracellular space] <-> Thiosulfate [periplasm]. Thiosulfate transport via diffusion (extracellular to periplasm), encoded by WP_051416996.1 or WP_051417376.1.
- L-Valine [extracellular space] <-> L-Valine [periplasm]. L-valine transport via diffusion (extracellular to periplasm), encoded by WP_051416996.1 or WP_051417376.1.
- D-Xylose [extracellular space] <-> D-Xylose [periplasm]. D-xylose transport via diffusion (extracellular to periplasm), no gene assigned.
- Zinc [extracellular space] <-> Zinc [periplasm]. Zinc (Zn+2) transport via diffusion (extracellular to periplasm), encoded by WP_051416996.1 or WP_051417376.1.

Genes: WP_051416996.1, WP_051417376.1, WP_051417181.1